Coenzyme B Biosynthesis in an organism or community that the file does not name
Subsystem of 2015_07_30_model (marichards/methanococcus), a genome-scale metabolic model of an organism or community that the file does not name. It holds 17 reactions and 4 genes.

reaction | equation | compartment | EC | gene rule | PMID
alpha-ketoglutarate:CoA ligase | Acetyl-CoA + 2-Oxoglutarate ⇌ H + CoA + trans-homoaconitate | cytosol | 4.1.3.- | mmp0153 | -
trans-homoaconitate hydrolase | H2O + trans-homoaconitate ⇌ S-homocitrate | cytosol | - | - | -
(S)-homocitrate dehydratase | S-homocitrate ⇌ H2O + cis-Homoaconitate | cytosol | - | - | -
cis-homoaconitate hydrolase | H2O + cis-Homoaconitate ⇌ threo-isohomocitrate | cytosol | - | mmp1480 and mmp0381 | -
threo-isohomocitrate dehydrogenase | NAD + threo-isohomocitrate ⇌ CO2 + NADH + 2-oxohexanedioic_acid | cytosol | - | mmp0880 | -
alpha-ketoadipate:CoA ligase | Acetyl-CoA + H2O + 2-oxohexanedioic_acid ⇌ H + CoA + (R)-(homo)2citrate | cytosol | - | mmp0153 | -
(R)-(homo)2citrate dehydratase | (R)-(homo)2citrate ⇌ H2O + cis-(homo)2aconitate | cytosol | 4.2.1.114 | mmp1480 and mmp0381 | -
cis-(homo)2aconitate hydrolase | H2O + cis-(homo)2aconitate ⇌ (-)threo-iso(homo)2citrate | cytosol | 4.2.1.114 | mmp1480 and mmp0381 | -
threo-iso(homo)2citrate dehydrogenase | NAD + (-)threo-iso(homo)2citrate ⇌ CO2 + NADH + 2-oxoheptanedioic_acid | cytosol | - | mmp0880 | -
alpha-ketopimelate:CoA ligase | Acetyl-CoA + H2O + 2-oxoheptanedioic_acid ⇌ H + CoA + (R)-(homo)3citrate | cytosol | - | mmp0153 | -
(R)-(homo)3citrate dehydratase | (R)-(homo)3citrate ⇌ H2O + cis-(homo)3aconitate | cytosol | 4.2.1.114 | mmp1480 and mmp0381 | -
cis-(homo)3aconitate hydrolase | H2O + cis-(homo)3aconitate ⇌ (-)threo-iso(homo)3citrate | cytosol | 4.2.1.114 | mmp1480 and mmp0381 | -
threo-iso(homo)3citrate dehydrogenase | NAD + (-)threo-iso(homo)3citrate ⇌ CO2 + NADH + 2-Oxosuberate | cytosol | - | mmp0880 | -
rxn11855 | H + 2-Oxosuberate ⇌ CO2 + 7-oxoheptanoic_acid | cytosol | - | - | -
7-mercaptoheptanoate synthase | H + NADH + L-Cysteine + 7-oxoheptanoic_acid ⇌ NAD + L-Serine + 7-mercaptoheptanoic_acid | cytosol | - | - | -
7-mercaptoheptanoylthreonine synthase | L-Threonine + ATP + 7-mercaptoheptanoic_acid ⇌ H + Phosphate + ADP + 7-mercaptoheptanoylthreonine | cytosol | - | - | -
Coenzyme B synthase | ATP + 7-mercaptoheptanoylthreonine ⇌ ADP + HTP | cytosol | 2.7.1.- | - | -